propanoyl-CoA degradation II in an organism or community that the file does not name
Subsystem of MGYG000316505.gff (ParkinsonLab/ChickenGIT_modeling), a genome-scale metabolic model of an organism or community that the file does not name. It holds 3 reactions and 1 gene.

reaction | equation | compartment | EC | gene rule | PMID
3-Oxopropanoate:NAD+ oxidoreductase (decarboxylating, CoA-acetylating) | NAD + CoA + 3-Oxopropanoate → CO2 + NADH + Acetyl-CoA | cytosol | 1.2.1.18 | MGYG000316505_7_53260_51785 | -
3-Oxopropanoate:NADP+ oxidoreductase (decarboxylating, CoA-acetylating) | CoA + NADP + 3-Oxopropanoate → CO2 + Acetyl-CoA + NADPH | cytosol | 1.2.1.18 | MGYG000316505_7_53260_51785 | -
3-oxopropanoate:NADP+ oxidoreductase (CoA-malonylating) | CoA + NADP + 3-Oxopropanoate ⇌ H+ + NADPH + Malonyl-CoA | cytosol | 1.2.1.18 | MGYG000316505_7_53260_51785 | -